Glycine, serine, alanine, and threonine metabolism in Enterococcus faecalis B4267
Subsystem of AGORA2 Enterococcus faecalis B4267, a genome-scale metabolic model of Enterococcus faecalis B4267, version 2.01. It holds 10 reactions and 8 genes.

- L-aspartate + ATP => 4-Phospho-L-aspartate + ADP in the cytosol. aspartate kinase, irreversible, encoded by 1157404.3.360.peg.
- L-Aspartate 4-semialdehyde + NADP+ + phosphate <=> 4-Phospho-L-aspartate + H+ + NADPH in the cytosol. aspartate-semialdehyde dehydrogenase (EC 1.2.1.11), encoded by 1157404.3.1230_2.peg.
- S-Aminomethyldihydrolipoylprotein + 5,6,7,8-Tetrahydrofolate => Dihydrolipolprotein + 5,10-Methylenetetrahydrofolate + Ammonium in the cytosol. glycine cleavage complex (EC 2.1.2.10), encoded by unknown gene and SQE_RS15305.
- Dihydrolipolprotein + NAD+ => H+ + Lipoylprotein + NADH in the cytosol. glycine-cleavage complex (EC 1.8.1.4), encoded by (SQE_RS15305 and unknown genes and SQE_RS15305 and unknown gene).
- L-serine + 5,6,7,8-Tetrahydrofolate <=> Glycine + H2O + 5,10-Methylenetetrahydrofolate in the cytosol. Glycine Hydroxymethyltransferase, Reversible (EC 2.1.2.1), encoded by 1157404.3.2440.peg.
- L-homoserine + NAD+ <=> L-Aspartate 4-semialdehyde + H+ + NADH in the cytosol. homoserine dehydrogenase (NADH) (EC 1.1.1.3), encoded by 1157404.3.2349.peg.
- L-homoserine + NADP+ <=> L-Aspartate 4-semialdehyde + H+ + NADPH in the cytosol. homoserine dehydrogenase (NADPH) (EC 1.1.1.3), encoded by 1157404.3.2349.peg.
- ATP + L-homoserine => ADP + H+ + O-phosphonato-L-homoserine(2-) in the cytosol. homoserine kinase (EC 2.7.1.39), encoded by 1157404.3.2347_6.peg.
- H2O + O-phosphonato-L-homoserine(2-) => phosphate + L-threonine in the cytosol. Threonine Synthase (EC 4.2.3.1), encoded by 1157404.3.2348.peg.
- Pyruvate + L-serine <=> L-alanine + 3-hydroxypyruvate in the cytosol. serine-pyruvate aminotransferase (EC 2.6.1.51), encoded by SQE_RS17895 and SQE_RS17895.

Genes: 1157404.3.1230_2.peg, 1157404.3.360.peg, SQE_RS15305, 1157404.3.2440.peg, 1157404.3.2349.peg, 1157404.3.2347_6.peg, SQE_RS17895, 1157404.3.2348.peg